1549812.0 (lanl/friendlyNets): Alanine, aspartate and glutamate metabolism
Organism: Massilia sp. BSC265
19 reactions and 26 genes.
The model file names no subsystems; reactions are grouped by the subsystem or pathway that their identifiers have in BiGG, VMH, KEGG or MetaCyc, so a group may be only a fragment of its pathway.

1. Carbon-dioxide:ammonia ligase (ADP-forming,carbamate-phosphorylating) (rxn00113_c0), EC 6.3.4.16, 6.3.4.16-
   H2O + 2 ATP + CO2 + NH3 → Carbamoylphosphate + 2 ADP + Phosphate + 3 H+  (cytosol)
   Genes: KFI06919.1

2. L-Alanine:NAD+ oxidoreductase (deaminating) (rxn00278_c0), EC 1.4.1.1
   H2O + NAD + L-Alanine ⇌ NADH + NH3 + Pyruvate + H+  (cytosol)
   Genes: KFI05242.1

3. L-Alanine:2-oxoglutarate aminotransferase (rxn00191_c0), EC 2.6.1.2
   2-Oxoglutarate + L-Alanine ⇌ Pyruvate + L-Glutamate  (cytosol)
   Genes: KFI06824.1

4. L-glutamine:D-fructose-6-phosphate isomerase (deaminating) (rxn00555_c0), EC 2.6.1.16
   L-Glutamine + D-fructose-6-phosphate ⇌ L-Glutamate + D-Glucosamine phosphate  (cytosol)
   Genes: KFI05253.1

5. L-Glutamate:NAD+ oxidoreductase (deaminating) (rxn00182_c0), EC 1.4.1.2, 1.4.1.3, 1.4.1.4
   H2O + NAD + L-Glutamate ⇌ NADH + NH3 + 2-Oxoglutarate + H+  (cytosol)
   Genes: KFI05677.1 or KFI06157.1

6. 4-Aminobutanoate:2-oxoglutarate aminotransferase (rxn01204_c0), EC 2.6.1.19
   GABA + 2-Oxoglutarate ⇌ L-Glutamate + 4-Oxobutanoate  (cytosol)
   Genes: KFI05675.1

7. L-Glutamate:ammonia ligase (ADP-forming) (rxn00187_c0), EC 6.3.1.2
   ATP + NH3 + L-Glutamate → ADP + Phosphate + L-Glutamine + H+  (cytosol)
   Genes: KFI06060.1 or KFI07262.1

8. L-aspartate:L-glutamine amido-ligase (AMP-forming) (rxn00416_c0), EC 6.3.5.4
   L-Glutamine + H2O + ATP + L-Aspartate → L-Asparagine + PPi + AMP + L-Glutamate + 2 H+  (cytosol)
   Genes: KFI05143.1

9. L-Glutamate:NADP+ oxidoreductase (deaminating) (rxn00184_c0), EC 1.4.1.3, 1.4.1.4
   H2O + NADP + L-Glutamate ⇌ NADPH + NH3 + 2-Oxoglutarate + H+  (cytosol)
   Genes: KFI05677.1 or KFI07885.1 or KFI05351.1 or KFI05350.1

10. L-Aspartate:2-oxoglutarate aminotransferase (rxn00260_c0), EC 2.6.1.1
   2-Oxoglutarate + L-Aspartate ⇌ L-Glutamate + Oxaloacetate  (cytosol)
   Genes: KFI06343.1 or KFI07823.1 or KFI05515.1

11. L-Glutamate:NADP+ oxidoreductase (transaminating) (rxn00085_c0), EC 1.4.1.13
   NADP + 2 L-Glutamate ⇌ NADPH + 2-Oxoglutarate + L-Glutamine + H+  (cytosol)
   Genes: KFI05351.1 and KFI05350.1

12. L-Glutamine amidohydrolase (rxn00189_c0), EC 3.5.1.2, 3.5.1.38, 6.3.5.4
   H2O + L-Glutamine → NH3 + L-Glutamate  (cytosol)
   Genes: KFI06493.1 or KFI05739.1 or KFI05740.1

13. (S)-1-pyrroline-5-carboxylate:NADP+ oxidoreductase (rxn00504_c0), EC 1.5.1.12
   2 H2O + NADP + 1-Pyrroline-5-carboxylate ⇌ NADPH + L-Glutamate + H+  (cytosol)
   Genes: KFI05243.1

14. L-Asparagine amidohydrolase (rxn00342_c0), EC 3.5.1.1, 3.5.1.38
   H2O + L-Asparagine → NH3 + L-Aspartate  (cytosol)
   Genes: KFI06185.1

15. L-Aspartic acid:oxygen oxidoreductase (deaminating) (rxn00262_c0), EC 1.4.3.16, 1.4.3.2
   O2 + H2O + L-Aspartate → H2O2 + Oxaloacetate + NH3  (cytosol)
   Genes: KFI07633.1

16. aspartate racemase (rxn00348_c0), EC 5.1.1.13
   L-Aspartate ⇌ D-Aspartate  (cytosol)
   Genes: KFI06945.1

17. L-Citrulline:L-aspartate ligase (AMP-forming) (rxn01434_c0), EC 6.3.4.5
   Citrulline + ATP + L-Aspartate → PPi + AMP + 2 H+ + L-Argininosuccinate  (cytosol)
   Genes: KFI08654.1

18. 2-(Nomega-L-arginino)succinate arginine-lyase (fumarate-forming) (rxn00802_c0), EC 4.3.2.1
   L-Argininosuccinate ⇌ L-Arginine + Fumarate  (cytosol)
   Genes: KFI05907.1

19. Succinate-semialdehyde:NADP+ oxidoreductase (rxn00509_c0), EC 1.2.1.16, 1.2.1.79
   4-Oxobutanoate + H2O + NADP → Succinate + NADPH + 2 H+  (cytosol)
   Genes: KFI05676.1

Genes: KFI05676.1, KFI07633.1, KFI05143.1, KFI06824.1, KFI05907.1, KFI05253.1, KFI05677.1, KFI06157.1, KFI05675.1, KFI06945.1, KFI06060.1, KFI07262.1, KFI06919.1, KFI06493.1, KFI05739.1, KFI05740.1, KFI07885.1, KFI05351.1, KFI05350.1, KFI05242.1, KFI06343.1, KFI07823.1, KFI05515.1, KFI08654.1, KFI06185.1, KFI05243.1